A KEGG organism pathway
Organism: Gordonia sp. 135 (Prokaryotes > Bacteria > Actinomycetota > Gordonia)
Genes are placed on KEGG's reference pathway by orthology. The organism may not use every step.
Only part of this genome's gene assignments is listed here.

Genes
ligA (GKZ92_15835): NAD-dependent DNA ligase LigA [K01972; EC 6.5.1.2]
dnaE (GKZ92_14370): DNA polymerase III subunit alpha [K02337; EC 2.7.7.7]
GKZ92_00010: DNA polymerase III subunit beta [K02338; EC 2.7.7.7]
GKZ92_15490: DNA polymerase III subunit delta [K02340; EC 2.7.7.7]
GKZ92_02435: DNA polymerase III subunit delta' [K02341; EC 2.7.7.7]
GKZ92_14660: DEDD exonuclease domain-containing protein [K02342; EC 2.7.7.7]
GKZ92_01910: DNA polymerase III subunit gamma and tau [K02343; EC 2.7.7.7]
GKZ92_14100: single-stranded DNA-binding protein [K03111]
ssb (GKZ92_22170): single-stranded DNA-binding protein [K03111]
GKZ92_07845: exodeoxyribonuclease VII large subunit [K03601; EC 3.1.11.6]
GKZ92_07840: exodeoxyribonuclease VII small subunit [K03602; EC 3.1.11.6]
GKZ92_06475: AAA family ATPase [K03657; EC 5.6.2.4]
GKZ92_17105: AAA family ATPase [K03657; EC 5.6.2.4]
GKZ92_17125: AAA family ATPase [K03657; EC 5.6.2.4]

This pathway is Mismatch repair - Gordonia sp. 135.
KEGG pathway god03430
Class: Genetic Information Processing > Replication and repair

DNA mismatch repair (MMR) is a highly conserved biological pathway that plays a key role in maintaining genomic stability. MMR corrects DNA mismatches generated during DNA replication, thereby preventing mutations from becoming permanent in dividing cells. MMR also suppresses homologous recombination and was recently shown to play a role in DNA damage signaling. Defects in MMR are associated with genome-wide instability, predisposition to certain types of cancer including HNPCC, resistance to certain chemotherapeutic agents, and abnormalities in meiosis and sterility in mammalian systems. The Escherichia coli MMR pathway has been extensively studied and is well characterized. In E. coli, the mismatch-activated MutS-MutL-ATP complex licenses MutH to incise the nearest unmethylated GATC sequence. UvrD and an exonuclease generate a gap. This gap is filled by pol III and DNA ligase. The GATC sites are then methylated by Dam. Several human MMR proteins have been identified based on their homology to E. coli MMR proteins. These include human homologs of MutS and MutL. Although E. coli MutS and MutL proteins are homodimers, human MutS and MutL homologs are heterodimers. The role of hemimethylated dGATC sites as a signal for strand discrimination is not conserved from E. coli to human. Human MMR is presumed to be nick-directed in vivo, and is thought to discriminate daughter and template strands using a strand-specific nick.
